genome-scale metabolic model for Pseudomonas aeruginosa PAO1 (medeirosfilho1/Integration-paeruginosa), a genome-scale metabolic model of Pseudomonas aeruginosa PAO1: subsystems with one or two reactions

Ap4A biosynthesis
1. P1,P4-Bis(5'-nucleosyl)-tetraphosphate nucleotidebisphosphohydrolase (rxn00095), EC 3.6.1.41
   H2O + AppppA <-> 2 ADP  (cytosol)
   Genes: apaH [PA0590]
   Note: PROTEIN_ASSOCIATION: PA0590
PROTEIN_CLASS: 3.6.1.41
SOURCE: iMO1056|Opt208964
DGR: -9.31
DGR_ERROR: 0.75
KEGG: R00125
METACYC: 3.6.1.41-RXN.c
BIGG: AP4AH|AP4AHr
IMO1056: AP4AHr
KEGG_PATHWAY: Purine metabolism
METACYC_PATHWAY: null
MODELSEED_PATHWAY: null
REFERENCES: null

Spermidine biosynthesis
1. S-Adenosyl-L-methionine carboxy-lyase (rxn00127), EC 4.1.1.50
   S-Adenosyl-L-methionine + H+ -> CO2 + S-Adenosylmethioninamine  (cytosol)
   Genes: (speD [PA0654]) or (PA4773)
   Note: PROTEIN_ASSOCIATION: SpeD or PA4773
PROTEIN_CLASS: 4.1.1.50
SOURCE: iMO1056|Opt208964
DGR: -3.09
DGR_ERROR: 0.54
KEGG: R00178
METACYC: SAMDECARB-RXN.c
BIGG: ADMDC|ADMDCr|SPE2
IMO1056: ADMDC
KEGG_PATHWAY: Cysteine and methionine metabolism|Arginine and proline metabolism
METACYC_PATHWAY: ARG+POLYAMINE-SYN|ARGSPECAT-PWY|BSUBPOLYAMSYN-PWY|Biosynthesis|POLYAMINSYN3-PWY|POLYAMSYN-PWY|PWY-6834|Polyamine-Biosynthesis|Spermidine-Biosynthesis
MODELSEED_PATHWAY: Scenario:Polyamine Metabolism/Putrescine to Spermidine;Scenario:Polyamine Metabolism/Spermidine to Spermine
REFERENCES: null
2. S-Adenosylmethioninamine:putrescine 3-aminopropyltransferase (rxn01406), EC 2.5.1.16
   H+ + 5-Methylthioadenosine + Spermidine <-> Putrescine + S-Adenosylmethioninamine  (cytosol)
   Genes: (speE [PA1687]) or (PA4774)
   Note: PROTEIN_ASSOCIATION: SpeE or PA4774
PROTEIN_CLASS: 2.5.1.16
SOURCE: iMO1056|Opt208964
DGR: -10.46
DGR_ERROR: 2.37
KEGG: R01920
METACYC: SPERMIDINESYN-RXN.c
BIGG: SPMS
IMO1056: SPMS
KEGG_PATHWAY: Cysteine and methionine metabolism|Arginine and proline metabolism|Glutathione metabolism
METACYC_PATHWAY: ARG+POLYAMINE-SYN|BSUBPOLYAMSYN-PWY|Biosynthesis|POLYAMINSYN3-PWY|POLYAMSYN-PWY|Polyamine-Biosynthesis|Spermidine-Biosynthesis
MODELSEED_PATHWAY: Scenario:Polyamine Metabolism/Putrescine to Spermidine
REFERENCES: null

UDP-D-galactose biosynthesis
1. UDPglucose 4-epimerase (rxn00214), EC 5.1.3.2
   UDP-glucose <-> UDP-galactose  (cytosol)
   Genes: (galE [PA1384]) or (PA4068)
   Note: PROTEIN_ASSOCIATION: GalE or PA4068
PROTEIN_CLASS: 5.1.3.2
SOURCE: iMO1056|Opt208964
DGR: 0
DGR_ERROR: 2
KEGG: R00291
METACYC: UDPGLUCEPIM-RXN.c.metaexp.CPD-12575
BIGG: GAL10|UDPG4E
IMO1056: UDPG4E
KEGG_PATHWAY: Galactose metabolism|Amino sugar and nucleotide sugar metabolism
METACYC_PATHWAY: Activation-Inactivation-Interconversion|Biosynthesis|CARBO-BIOSYNTHESIS|COLANSYN-PWY|Carbohydrates-Biosynthesis|Carbohydrates-Degradation|Cell-Structure-Biosynthesis|Cell-Wall-Biosynthesis|Degradation|GALACTOSE-DEGRADATION|Interconversion|PWY-3821|PWY-5114|PWY-6317|PWY-6397|PWY-6404|PWY-6527|SUGAR-NUCLEOT

UDP-N-acetyl-alpha-D-mannosaminouronate biosynthesis
1. UDP-N-acetyl-D-glucosamine 2-epimerase (rxn00297), EC 5.1.3.14
   UDP-N-acetylglucosamine <-> UDP-N-acetyl-D-mannosamine  (cytosol)
   Genes: wbpI [PA3148]
   Note: PROTEIN_ASSOCIATION: WbpI
PROTEIN_CLASS: 5.1.3.14
SOURCE: iMO1056|Opt208964
DGR: 0
DGR_ERROR: 2
KEGG: R00420
METACYC: UDPGLCNACEPIM-RXN.c
BIGG: UAG2E|UAG2Ei
IMO1056: UAG2E
KEGG_PATHWAY: Amino sugar and nucleotide sugar metabolism
METACYC_PATHWAY: Biosynthesis|Cell-Structure-Biosynthesis|ECASYN-PWY|TEICHOICACID-PWY
MODELSEED_PATHWAY: Scenario:Sialic Acid Metabolism/N acetylneuraminate to CMP N acetylneuraminate;Scenario:Sialic Acid Metabolism/Fructose6P to UDP N acetylglucosamine;Scenario:Sialic Acid Metabolism/N acetylneuraminate to N acetylglucosamine6P;Scenario:Sialic Acid Metabolism/UDP N a

Cyanoamino acid metabolism
1. Formamide amidohydrolase (rxn00374), EC 3.5.1.49
   H2O + Formamide -> NH3 + Formate  (cytosol)
   Genes: amiE [PA3366]
   Note: PROTEIN_ASSOCIATION: AmiE
PROTEIN_CLASS: 3.5.1.49
SOURCE: iMO1056
DGR: -17.82
DGR_ERROR: 0.94
KEGG: R00524
METACYC: FORMAMIDASE-RXN.c
BIGG: FORAMD
IMO1056: FORAMD
KEGG_PATHWAY: Glyoxylate and dicarboxylate metabolism|Nitrogen metabolism
METACYC_PATHWAY: null
MODELSEED_PATHWAY: null
REFERENCES: null

Chloroalkane and chloroalkene degradation
1. Formaldehyde:NAD+ oxidoreductase (rxn00429), EC 1.2.1.46
   H2O + NAD + Formaldehyde -> NADH + Formate + 2 H+  (cytosol)
   Genes: fdhA [PA5421]
   Note: PROTEIN_ASSOCIATION: FdhA
PROTEIN_CLASS: 1.2.1.46
SOURCE: iMO1056
DGR: -9.8
DGR_ERROR: 1.36
KEGG: R00604
METACYC: FORMALDEHYDE-DEHYDROGENASE-RXN.c
BIGG: ALDD1|ALDD1x
IMO1056: ALDD1x
KEGG_PATHWAY: Chloroalkane and chloroalkene degradation|Methane metabolism
METACYC_PATHWAY: C1-COMPOUNDS|Degradation|FORMASS-PWY|Formaldehyde-Oxidation|PWY-1882
MODELSEED_PATHWAY: null
REFERENCES: null

Putrescine biosynthesis
1. L-Ornithine carboxy-lyase (rxn00470), EC 4.1.1.17
   Ornithine + H+ -> CO2 + Putrescine  (cytosol)
   Genes: speC [PA4519]
   Note: PROTEIN_ASSOCIATION: SpeC
PROTEIN_CLASS: 4.1.1.17
SOURCE: iMO1056|Opt208964
DGR: -3.09
DGR_ERROR: 0.54
KEGG: R00670
METACYC: ORNDECARBOX-RXN.c
BIGG: or NDC
IMO1056: ORNDC
KEGG_PATHWAY: Arginine and proline metabolism|Glutathione metabolism
METACYC_PATHWAY: AMINE-DEG|ARG+POLYAMINE-SYN|ARGININE-DEG|Amino-Acid-Degradation|Biosynthesis|Degradation|ORNARGDEG-PWY|ORNDEG-PWY|POLYAMINSYN3-PWY|POLYAMSYN-PWY|PWY-46|PWY-6305|Polyamine-Biosynthesis|Putrescine-Biosynthesis
MODELSEED_PATHWAY: Scenario:Arginine and Ornithine Degradation/Ornithine to Putrescine;Scenario:Arginine and Ornithine Degradation/Argi

Chlorocyclohexane and chlorobenzene degradation
1. Catechol:oxygen 1,2-oxidoreductase(decyclizing) (rxn00588), EC 1.13.11.1
   O2 + Catechol -> 2 H+ + cis,cis-Muconate  (cytosol)
   Genes: catA [PA2507]
   Note: PROTEIN_ASSOCIATION: CatA
PROTEIN_CLASS: 1.13.11.1
SOURCE: iMO1056|Opt208964
DGR: -96.52
DGR_ERROR: 1.56
KEGG: R00817
METACYC: CATECHOL-12-DIOXYGENASE-RXN.c
BIGG: CATA|CATDOX
IMO1056: CATA
KEGG_PATHWAY: Benzoate degradation
METACYC_PATHWAY: AROMATIC-COMPOUNDS-DEGRADATION|CATECHOL-ORTHO-CLEAVAGE-PWY|Catechol-Degradation|Degradation|MANDELATE-DEG|PWY-2504|PWY-5417|PWY-5431|PWY-6182|PWY-6954|PWY-6957
MODELSEED_PATHWAY: Scenario:Catechol branch of beta-ketoadipate pathway/Catechol to OxoadipylCoA
REFERENCES: null
2. 2,5-Dihydro-5-oxofuran-2-acetate lyase (decyclizing) (rxn02782), EC 5.5.1.1
   H+ + cis,cis-Muconate <-> Muconolactone  (cytosol)
   Genes: catB [PA2509]
   Note: PROTEIN_ASSOCIATION: CatB
PROTEIN_CLASS: 5.5.1.1
SOURCE: iMO1056|Opt208964
DGR: -0.18
DGR_ERROR: 1.48
KEGG: R03959|R06989
METACYC: MUCONATE-CYCLOISOMERASE-RXN.c
BIGG: CATB
IMO1056: CATB
KEGG_PATHWAY: null
METACYC_PATHWAY: AROMATIC-COMPOUNDS-DEGRADATION|CATECHOL-ORTHO-CLEAVAGE-PWY|Catechol-Degradation|Degradation|MANDELATE-DEG|PWY-2504|PWY-5417|PWY-5431|PWY-6182|PWY-6954|PWY-6957
MODELSEED_PATHWAY: Scenario:Catechol branch of beta-ketoadipate pathway/Catechol to OxoadipylCoA
REFERENCES: null

Pseudouridine degradation
1. ATP:pseudouridine 5'-phosphotransferase (rxn02375), EC 2.7.1.83
   ATP + Pseudouridine -> ADP + Pseudouridine 5'-phosphate  (cytosol)
   Genes: null
   Note: PROTEIN_ASSOCIATION: null
PROTEIN_CLASS: 2.7.1.83
SOURCE: Curation
DGR: -14.03
DGR_ERROR: 0.24
KEGG: R03315
METACYC: PSEUDOURIDINE-KINASE-RXN.c
BIGG: null
IMO1056: null
KEGG_PATHWAY: Pyrimidine metabolism
METACYC_PATHWAY: Degradation|NUCLEO-DEG|PWY-6019|Purine-Degradation
MODELSEED_PATHWAY: null
REFERENCES: null
2. Uracil hydro-lyase (adding D-ribose 5-phosphate) (rxn00776), EC 3.2.-.-, 4.2.1.70
   H2O + Pseudouridine 5'-phosphate <-> Uracil + ribose-5-phosphate  (cytosol)
   Genes: PA0733
   Note: PROTEIN_ASSOCIATION: PA0733
PROTEIN_CLASS: 4.2.1.70
SOURCE: iMO1056|Opt208964
DGR: -11.95
DGR_ERROR: 0.69
KEGG: R01055
METACYC: PSEUDOURIDYLATE-SYNTHASE-RXN.c
BIGG: null
IMO1056: YUMPS
KEGG_PATHWAY: Pyrimidine metabolism
METACYC_PATHWAY: Degradation|NUCLEO-DEG|PWY-6019|Purine-Degradation
MODELSEED_PATHWAY: null
REFERENCES: null

Putrescine degradation
1. Agmatine amidinohydrolase (rxn00858), EC 3.5.3.11
   H2O + Agmatine <-> Urea + Putrescine  (cytosol)
   Genes: (gpuA [PA0288]) or (gbuA [PA1421])
   Note: PROTEIN_ASSOCIATION: GpuA or GbuA
PROTEIN_CLASS: 3.5.3.7|3.5.3.11
SOURCE: iMO1056|Opt208964
DGR: -3.9
DGR_ERROR: 1.68
KEGG: R01157
METACYC: AGMATIN-RXN.c
BIGG: AGMT
IMO1056: AGMT
KEGG_PATHWAY: Arginine and proline metabolism
METACYC_PATHWAY: ARG+POLYAMINE-SYN|ARGDEG-PWY|ARGININE-DEG|Amino-Acid-Degradation|Biosynthesis|Degradation|ORNARGDEG-PWY|POLYAMSYN-PWY|PWY-40|PWY-6305|PWY0-823|Polyamine-Biosynthesis|Putrescine-Biosynthesis
MODELSEED_PATHWAY: Scenario:Arginine and Ornithine Degradation/Ornithine to Putrescine;Scenario:Arginine and Ornithine Degradation/Arginine to Glutamate;Scenario:Argini
2. putrescine:2-oxoglutarate aminotransferase (rxn00856), EC 2.6.1.29, 2.6.1.82
   2-Oxoglutarate + Putrescine -> L-Glutamate + 4-Aminobutanal  (cytosol)
   Genes: spuC [PA0299]
   Note: PROTEIN_ASSOCIATION: SpuC
PROTEIN_CLASS: 2.6.1.82|2.6.1.29
SOURCE: iMO1056
DGR: -1
DGR_ERROR: 0.35
KEGG: R01155
METACYC: PUTTRANSAM-RXN.c
BIGG: PTRCTA
IMO1056: PTRCTA
KEGG_PATHWAY: Arginine and proline metabolism
METACYC_PATHWAY: AMINE-DEG|ARGDEG-PWY|ARGININE-DEG|Amino-Acid-Degradation|Degradation|ORNARGDEG-PWY|ORNDEG-PWY|PUTDEG-PWY|Putrescine-Degradation
MODELSEED_PATHWAY: Scenario:Arginine and Ornithine Degradation/Ornithine to Putrescine;Scenario:Arginine and Ornithine Degradation/Arginine to Glutamate;Scenario:Arginine and Ornithine Degradation/Ornithine to Proline;Scenario:Arginine and Or

Trehalose biosynthesis
1. Maltose alpha-D-glucosylmutase (rxn01134), EC 5.4.99.16
   Maltose <-> TRHL  (cytosol)
   Genes: PA2152
   Note: PROTEIN_ASSOCIATION: PA2152
PROTEIN_CLASS: 3.2.1.1
SOURCE: iMO1056|Opt208964
DGR: 0
DGR_ERROR: 2
KEGG: R01557|R06218
METACYC: null
BIGG: MTI|TREHS
IMO1056: TREHS
KEGG_PATHWAY: Starch and sucrose metabolism
METACYC_PATHWAY: null
MODELSEED_PATHWAY: Scenario:Trehalose Biosynthesis/UDP glucose and Glucose6P to Trehalose;Scenario:Trehalose Biosynthesis/Maltose to Trehalose
REFERENCES: null
2. alpha,alpha-Trehalose:orthophosphate beta-D-glucosyltransferase (rxn01966), EC 2.4.1.64
   Phosphate + H+ + TRHL <-> D-Glucose + Glucose-1-phosphate  (cytosol)
   Genes: PA2152
   Note: PROTEIN_ASSOCIATION: PA2152
PROTEIN_CLASS: 2.4.1.231
SOURCE: Curation
DGR: -10.33
DGR_ERROR: 0.68
KEGG: R02727
METACYC: RXN-4441
BIGG: null
IMO1056: null
KEGG_PATHWAY: Starch and sucrose metabolism
METACYC_PATHWAY: null
MODELSEED_PATHWAY: Scenario:Trehalose Uptake and Utilization/Trehalose6P to Glucose and Glucose6P;Scenario:Trehalose Biosynthesis/UDP glucose and Glucose6P to Trehalose;Scenario:Trehalose Uptake and Utilization/Trehalose6P to Glucose6P;Scenario:Trehalose Uptake and Utilization/Trehalose to Glucose and Glucose6P;Scenario:Trehalose Biosynthesis/Maltose to Trehalose
REFERENCES: nu

Salicylate biosynthesis
1. Chorismate hydroxymutase (rxn01258), EC 5.4.4.2, 5.4.99.6
   Chorismate <-> Isochorismate  (cytosol)
   Genes: pchA [PA4231]
   Note: PROTEIN_ASSOCIATION: PchA
PROTEIN_CLASS: 5.4.4.2
SOURCE: iMO1056|Opt208964
DGR: 0
DGR_ERROR: 2
KEGG: R01717
METACYC: ISOCHORSYN-RXN.c
BIGG: ICH or Si|ICHORS|ICHORSi
IMO1056: ICHORSi
KEGG_PATHWAY: Ubiquinone and other terpenoid-quinone biosynthesis|Biosynthesis of siderophore group nonribosomal peptides
METACYC_PATHWAY: ALL-CHORISMATE-PWY|AROMATIC-COMPOUNDS-BIOSYN|BENZENOID-SYN|Biosynthesis|Cofactor-Biosynthesis|DHNA-Biosynthesis|Demethylmenaquinone-Biosynthesis|ENTBACSYN-PWY|Menaquinone-Biosynthesis|PHENYLPROPANOID-SYN|PWY-5791|PWY-5837|PWY-5838|PWY-5840|PWY-5845|PWY-5850|PWY-5860|PWY-5861|PWY
2. Isochorismate-pyruvate lyase (rxn04454), EC 4.2.99.21
   Isochorismate -> Pyruvate + SALC  (cytosol)
   Genes: pchB [PA4230]
   Note: PROTEIN_ASSOCIATION: PchB
PROTEIN_CLASS: 4.1.99.21
SOURCE: Curation
DGR: -35.73
DGR_ERROR: 1.59
KEGG: R06602
METACYC: RXN-1981.c
BIGG: null
IMO1056: null
KEGG_PATHWAY: Biosynthesis of siderophore group nonribosomal peptides
METACYC_PATHWAY: AROMATIC-COMPOUNDS-BIOSYN|BENZENOID-SYN|Biosynthesis|PHENYLPROPANOID-SYN|PWY-6406|SECONDARY-METABOLITE-BIOSYNTHESIS|Salicylate-Biosynthesis
MODELSEED_PATHWAY: null
REFERENCES: null

Styrene degradation
1. 2-phenylacetamide amidohydrolase (rxn01843), EC 3.5.1.4
   H2O + H+ + 2-Phenylacetamide <-> NH3 + PACT  (cytosol)
   Genes: (PA0202) or (PA0704) or (amiE [PA3366]) or (PA4163) or (PA4342)
   Note: PROTEIN_ASSOCIATION: PA0202 or PA0704 or AmiE or PA4163 or PA4342
PROTEIN_CLASS: 3.5.1.4
SOURCE: Opt208964
DGR: -4.72
DGR_ERROR: 0.88
KEGG: R02540
METACYC: RXN-12492.c
BIGG: null
IMO1056: null
KEGG_PATHWAY: Phenylalanine metabolism|Styrene degradation
METACYC_PATHWAY: null
MODELSEED_PATHWAY: null
REFERENCES: null
2. Acrylate:CoA transferase (rxn03799), EC 2.8.3.12
   Acetyl-CoA + Acrylate <-> Acetate + Acrylyl-CoA  (cytosol)
   Genes: PA0226 and PA0227
   Note: PROTEIN_ASSOCIATION: PA0226 and PA0227
PROTEIN_CLASS: 2.8.3.12
SOURCE: Curation
DGR: -1.54
DGR_ERROR: 0.52
KEGG: R05509
METACYC: null
BIGG: null
IMO1056: null
KEGG_PATHWAY: Styrene degradation
METACYC_PATHWAY: null
MODELSEED_PATHWAY: null
REFERENCES: null

Biosynthesis of siderophore group nonribosomal peptides
1. Isochorismate pyruvate-hydrolase (rxn02177), EC 3.3.2.1
   H2O + Isochorismate -> Pyruvate + 2,3-Dihydroxy-2,3-dihydrobenzoate  (cytosol)
   Genes: (phzD2 [PA1902]) or (phzD1 [PA4213])
   Note: PROTEIN_ASSOCIATION: PhzD2 or PhzD1
PROTEIN_CLASS: 3.3.2.1
SOURCE: iMO1056|Opt208964
DGR: -12.22
DGR_ERROR: 0.91
KEGG: R03037
METACYC: ISOCHORMAT-RXN.c
BIGG: null
IMO1056: ICHORT
KEGG_PATHWAY: Biosynthesis of siderophore group nonribosomal peptides
METACYC_PATHWAY: ALL-CHORISMATE-PWY|AROMATIC-COMPOUNDS-BIOSYN|Biosynthesis|ENTBACSYN-PWY|PWY-5901|PWY-5903|PWY-6374|Siderophores-Biosynthesis
MODELSEED_PATHWAY: null
REFERENCES: null

Tryptophan metabolism
1. L-Tryptophan:oxygen 2-oxidoreductase(decarboxylating) (rxn00479), EC 1.13.12.3
   O2 + L-Tryptophan -> H2O + CO2 + Indole-3-acetamide  (cytosol)
   Genes: null
   Note: PROTEIN_ASSOCIATION: null
PROTEIN_CLASS: 1.13.12.3
SOURCE: Curation
DGR: -109.26
DGR_ERROR: 1.04
KEGG: R00679
METACYC: TRYPTOPHAN-2-MONOOXYGENASE-RXN.c
BIGG: null
IMO1056: null
KEGG_PATHWAY: Tryptophan metabolism
METACYC_PATHWAY: Auxin-Biosynthesis|Biosynthesis|HORMONE-SYN|PWY-3161|Plant-Hormone-Biosynthesis
MODELSEED_PATHWAY: Scenario:Aromatic amino acid degradation/Phenylalanine to Tyrosine;Scenario:Aromatic amino acid degradation/Homoprotocatechuate to Pyruvate and Succinate semialdehyde;Scenario:Aromatic amino acid degradation/Tyrosine to Tyramine
REFERENCES: null
2. Indole-3-acetamide amidohydrolase (rxn02222), EC 3.5.1.4
   H2O + Indole-3-acetamide -> NH3 + Indoleacetate  (cytosol)
   Genes: (PA0202) or (PA0704) or (amiE [PA3366]) or (PA4163) or (PA4342)
   Note: PROTEIN_ASSOCIATION: PA0202 or PA0704 or AmiE or PA4163 or PA4342
PROTEIN_CLASS: 3.5.1.4
SOURCE: Opt208964
DGR: -4.72
DGR_ERROR: 0.88
KEGG: R03096
METACYC: RXNN-404.c
BIGG: AMD2_3
IMO1056: null
KEGG_PATHWAY: Tryptophan metabolism
METACYC_PATHWAY: Auxin-Biosynthesis|Biosynthesis|HORMONE-SYN|PWY-3161|PWY-5025|PWY-581|Plant-Hormone-Biosynthesis
MODELSEED_PATHWAY: Scenario:Aromatic amino acid degradation/Phenylalanine to Tyrosine;Scenario:Aromatic amino acid degradation/Homoprotocatechuate to Pyruvate and Succinate semialdehyde;Scenario:Aromatic amino acid degradation/Tyrosine to Tyramine
REFERENC

Selenocysteine biosynthesis
1. ATP:selenide, water phosphotransferase (rxn02569), EC 2.7.9.3
   H2O + ATP + Selenide <-> Phosphate + AMP + 2 H+ + Selenophosphate  (cytosol)
   Genes: selD [PA1642]
   Note: PROTEIN_ASSOCIATION: SelD
PROTEIN_CLASS: 2.7.9.3
SOURCE: iMO1056
DGR: null
DGR_ERROR: null
KEGG: R03595
METACYC: null
BIGG: SELNPS|SELNPSr
IMO1056: SELNPSr
KEGG_PATHWAY: Selenocompound metabolism
METACYC_PATHWAY: null
MODELSEED_PATHWAY: null
REFERENCES: null
2. L-Seryl-tRNA(Ser):selenophosphate seleniumtransferase (rxn06765), EC 2.9.1.1
   2 H+ + Selenophosphate + L-Seryl-tRNA(Ser) -> Phosphate + L-Selenocysteinyl-tRNA(Ser)  (cytosol)
   Genes: selA [PA4808]
   Note: PROTEIN_ASSOCIATION: SelA
PROTEIN_CLASS: 2.9.1.1
SOURCE: Curation
DGR: null
DGR_ERROR: null
KEGG: R03905
METACYC: null
BIGG: null
IMO1056: null
KEGG_PATHWAY: null
METACYC_PATHWAY: null
MODELSEED_PATHWAY: null
REFERENCES: null

Acrylonitrile degradation
1. AMID5 (rxn03839), EC 3.5.1.4
   NH3 + Acrylate -> H2O + Acrylamide  (cytosol)
   Genes: (PA0202) or (PA0704) or (amiE [PA3366]) or (PA4163) or (PA4342)
   Note: PROTEIN_ASSOCIATION: PA0202 or PA0704 or AmiE or PA4163 or PA4342
PROTEIN_CLASS: 3.5.1.4
SOURCE: Opt208964
DGR: 4.72
DGR_ERROR: 0.88
KEGG: R05551
METACYC: R311-RXN.c
BIGG: AMID5
IMO1056: null
KEGG_PATHWAY: Styrene degradation
METACYC_PATHWAY: Degradation|Other-Degradation|P344-PWY
MODELSEED_PATHWAY: null
REFERENCES: null

Lipoic acid metabolism
1. ATP:lipoate adenylyltransferase (rxn07584), EC 2.7.7.63
   ATP + H+ + Lipoate -> PPi + Lipoyl-AMP  (cytosol)
   Genes: PA4286
   Note: PROTEIN_ASSOCIATION: PA4286
PROTEIN_CLASS: 2.7.7.63
SOURCE: Opt208964
DGR: -11.13
DGR_ERROR: 0.69
KEGG: R07770
METACYC: null
BIGG: null
IMO1056: null
KEGG_PATHWAY: Lipoic acid metabolism
METACYC_PATHWAY: null
MODELSEED_PATHWAY: null
REFERENCES: null

Thiazole phosphate synthesis
1. thiazole phosphate synthesis (rxn09310)
   ATP + L-Tyrosine + L-Cysteine + 1-deoxy-D-xylulose5-phosphate -> H2O + CO2 + PPi + AMP + L-Alanine + 4-Methyl-5--2-phosphoethyl-thiazole + 4-Hydroxy-benzylalcohol  (cytosol)
   Genes: iscS [PA3814]
   Note: PROTEIN_ASSOCIATION: IscS
PROTEIN_CLASS: null
SOURCE: Opt208964
DGR: -57.03
DGR_ERROR: 1.76
KEGG: null
METACYC: null
BIGG: THZPSN
IMO1056: null
KEGG_PATHWAY: null
METACYC_PATHWAY: null
MODELSEED_PATHWAY: null
REFERENCES: null

Spermine and spermidine degradation
1. Spermidine dehydrogenase (rxn13906)
   H2O + FAD + Spermidine -> 4-Aminobutanal + 1,3-Propanediamine + FADH2  (cytosol)
   Genes: spdH [PA3713]
   Note: PROTEIN_ASSOCIATION: SpdH
PROTEIN_CLASS: 1.5.99.6
SOURCE: iMO1056
DGR: 3.657
DGR_ERROR: 2.02269
KEGG: null
METACYC: null
BIGG: null
IMO1056: SPMDDH
KEGG_PATHWAY: null
METACYC_PATHWAY: null
MODELSEED_PATHWAY: null
REFERENCES: null

Ascorbate and aldarate metabolism
1. D-Glucuronolactone lactonohydrolase (rxn01081), EC 3.1.1.19
   H2O + Glucurone <-> H+ + Glucuronate  (cytosol)
   Genes: null
   Note: PROTEIN_ASSOCIATION: null
PROTEIN_CLASS: 3.1.1.19
SOURCE: Curation
DGR: -8.04
DGR_ERROR: 1.4
KEGG: R01483
METACYC: null
BIGG: null
IMO1056: null
KEGG_PATHWAY: Ascorbate and aldarate metabolism
METACYC_PATHWAY: null
MODELSEED_PATHWAY: null
REFERENCES: null
2. Glucuronamidase (rxn99815)
   H2O + Glucuronamide -> NH3 + Glucuronate  (cytosol)
   Genes: (PA0202) or (PA0704) or (amiE [PA3366]) or (PA4163) or (PA4342)
   Note: PROTEIN_ASSOCIATION: PA0202 or PA0704 or AmiE or PA4163 or PA4342
PROTEIN_CLASS: 3.5.1.4
SOURCE: Curation
DGR: 0
DGR_ERROR: 2
KEGG: null
METACYC: null
BIGG: null
IMO1056: null
KEGG_PATHWAY: null
METACYC_PATHWAY: null
MODELSEED_PATHWAY: null
REFERENCES: null

Starch and sucrose metabolism
1. Alpha,alpha-Trehalose glucohydrolase (periplasm) (rxn00007), EC 3.2.1.28
   H2O + TRHL -> 2 D-Glucose  (periplasm)
   Genes: treA [PA2416]
   Note: PROTEIN_ASSOCIATION: TreA
PROTEIN_CLASS: 3.2.1.28
SOURCE: iMO1056|Opt208964
DGR: -3.11
DGR_ERROR: 0.69
KEGG: R00010|R06103
METACYC: null
BIGG: ATH1|NTH1|NTH2|TREH
IMO1056: TREH
KEGG_PATHWAY: Starch and sucrose metabolism
METACYC_PATHWAY: null
MODELSEED_PATHWAY: Scenario:Trehalose Uptake and Utilization/Trehalose to Glucose;Scenario:Trehalose Uptake and Utilization/Trehalose6P to Glucose and Glucose6P;Scenario:Trehalose Uptake and Utilization/Trehalose6P to Glucose6P;Scenario:Trehalose Uptake and Utilization/Trehalose to Glucose and Glucose6P
REFERENCES: null

cAMP biosynthesis
1. ATP pyrophosphate-lyase (cyclizing) (cytoplasm) (rxn00065), EC 4.6.1.1
   ATP -> PPi + cAMP  (cytosol)
   Genes: cyaA [PA5272]
   Note: PROTEIN_ASSOCIATION: CyaA
PROTEIN_CLASS: 4.6.1.1
SOURCE: iMO1056|Opt208964
DGR: -8.48
DGR_ERROR: 2.18
KEGG: R00089
METACYC: ADENYLATECYC-RXN.c
BIGG: ADNCYC|CYR1
IMO1056: ADNCYC
KEGG_PATHWAY: Purine metabolism
METACYC_PATHWAY: null
MODELSEED_PATHWAY: null
REFERENCES: null

UDP-glucose biosynthesis
1. UTP:alpha-D-glucose-1-phosphate uridylyltransferase (rxn00213), EC 2.7.7.9
   UTP + Glucose-1-phosphate -> PPi + UDP-glucose  (cytosol)
   Genes: galU [PA2023]
   Note: PROTEIN_ASSOCIATION: GalU
PROTEIN_CLASS: 2.7.7.9
SOURCE: iMO1056|Opt208964
DGR: 1.07
DGR_ERROR: 0.75
KEGG: R00289
METACYC: GLUC1PURIDYLTRANS-RXN.c.metaexp.CPD-12575|RXN-11505.c.metaexp.CPD-12575_GLC-1-P|RXN-11988.c.metaexp.CPD-12575_UTP
BIGG: GALU|GALUi|UGP1|YHL012W
IMO1056: GALU|GALUi
KEGG_PATHWAY: Pentose and glucuronate interconversions|Galactose metabolism|Starch and sucrose metabolism|Amino sugar and nucleotide sugar metabolism
METACYC_PATHWAY: Activation-Inactivation-Interconversion|Antibiotic-Biosynthesis|Ascorbate-Biosynthesis|Biosynthesis|CARBO-BIOSYNTHESIS|COLANSYN-PWY|Carbohydrates-

Toluene degradation
1. Benzaldehyde:NAD+ oxidoreductase (cytoplasm) (rxn01032), EC 1.2.1.28, 1.2.1.29
   H2O + NAD + Benzaldehyde <-> NADH + 2 H+ + Benzoate  (cytosol)
   Genes: (PA0219) or (PA0366) or (PA0747) or (PA1027) or (PA1601) or (PA2125) or (PA2217) or (PA2378) or (PA3504) or (PA4073) or (PA4189) or (PA4899) or (PA5312)
   Note: PROTEIN_ASSOCIATION: PA0219 or PA0366 or PA0747 or PA1027 or PA1601 or PA2125 or PA2217 or PA2378 or PA3504 or PA4073 or PA4189 or PA4899 or PA5312
PROTEIN_CLASS: 1.2.1.28
SOURCE: Curation
DGR: -9.8
DGR_ERROR: 1.18
KEGG: R01419|R01486
METACYC: BENZALDEHYDE-DEHYDROGENASE-NAD+-RXN.c
BIGG: BZDH
IMO1056: null
KEGG_PATHWAY: Toluene degradation|Aminobenzoate degradation
METACYC_PATHWAY: AROMATIC-COMPOUNDS-DEGRADATION|BENZENOID-SYN|Benzoate-Biosynthesis|Biosynthesis|Degradation|MANDELATE-DEG|PHENYLPROPANOID-SYN|PWY-1501|PWY-2504|PWY-5178|PWY-5183|PWY-6444|PWY-6446|PWY-6763|PWY-6766|PWY-6954|PWY-6957|
2. Benzaldehyde:NADP+ oxidoreductase (cytoplasm) (rxn01033), EC 1.2.1.7
   H2O + NADP + Benzaldehyde <-> NADPH + 2 H+ + Benzoate  (cytosol)
   Genes: (PA0219) or (PA0366) or (PA0747) or (PA1027) or (PA1601) or (PA2125) or (PA2217) or (PA2378) or (PA3504) or (PA4073) or (PA4189) or (PA4899) or (PA5312)
   Note: PROTEIN_ASSOCIATION: PA0219 or PA0366 or PA0747 or PA1027 or PA1601 or PA2125 or PA2217 or PA2378 or PA3504 or PA4073 or PA4189 or PA4899 or PA5312
PROTEIN_CLASS: 1.2.1.28
SOURCE: Curation
DGR: -9.8
DGR_ERROR: 1.18
KEGG: R01420
METACYC: BENZALDEHYDE-DEHYDROGENASE-NADP+-RXN.c
BIGG: null
IMO1056: null
KEGG_PATHWAY: Toluene degradation|Aminobenzoate degradation
METACYC_PATHWAY: AROMATIC-COMPOUNDS-DEGRADATION|Degradation|MANDELATE-DEG|PWY-1501|PWY-2504|PWY-6954|PWY-6957
MODELSEED_PATHWAY: null
REFERENCES: null

beta-Lactam resistance
1. Beta-Lactam resistance (periplasm) (rxn07099), EC 3.5.2.6
   H2O + Penam <-> H+ + Penicilloic acid  (periplasm)
   Genes: (ampC [PA4110]) or (PA5514)
   Note: PROTEIN_ASSOCIATION: PA5514 or AmpC
PROTEIN_CLASS: 3.5.2.6
SOURCE: iMO1056
DGR: 28.35
DGR_ERROR: 1.58
KEGG: R06363
METACYC: null
BIGG: BLACT
IMO1056: BLACT
KEGG_PATHWAY: Penicillin and cephalosporin biosynthesis
METACYC_PATHWAY: null
MODELSEED_PATHWAY: null
REFERENCES: null

Isoleucine degradation
1. (S)-3-Methyl-2-oxopentanoate:[dihydrolipoyllysine-residue (rxn02950)
   H+ + Lipoamide + 3MOP -> CO2 + S-(2-Methylbutanoyl)-dihydrolipoamide  (cytosol)
   Genes: (lpdG [PA1587] and bkdA1 [PA2247] and bkdA2 [PA2248] and bkdB [PA2249]) or (bkdA1 [PA2247] and bkdA2 [PA2248] and bkdB [PA2249] and lpdV [PA2250]) or (bkdA1 [PA2247] and bkdA2 [PA2248] and bkdB [PA2249] and PA3415) or (bkdA1 [PA2247] and bkdA2 [PA2248] and bkdB [PA2249] and PA4152) or (bkdA1 [PA2247] and bkdA2 [PA2248] and bkdB [PA2249] and lpd3 [PA4829])
   Note: PROTEIN_ASSOCIATION: BkdA1 and BkdA2 and BkdB and (LpdG or LpdV or Lpd3 or PA3415 or PA4152)
PROTEIN_CLASS: 1.2.4.4
SOURCE: iMO1056
DGR: -9.68
DGR_ERROR: 1.95
KEGG: R04225
METACYC: METHYLVALERATE-RXN
BIGG: ODH2i
IMO1056: ODH2i
KEGG_PATHWAY: 2-oxoisovalerate decarboxylation to isobutanoyl-CoA
METACYC_PATHWAY: null
MODELSEED_PATHWAY: null
REFERENCES: null
2. (S)-2-methylbutanoyl-CoA:enzyme N6-(dihydrolipoyl)lysine (rxn02271), EC 2.3.1.168
   2-Methylbutyryl-CoA + Dihydrolipoamide <-> CoA + S-(2-Methylbutanoyl)-dihydrolipoamide  (cytosol)
   Genes: (lpdG [PA1587] and bkdA1 [PA2247] and bkdA2 [PA2248] and bkdB [PA2249]) or (bkdA1 [PA2247] and bkdA2 [PA2248] and bkdB [PA2249] and lpdV [PA2250]) or (bkdA1 [PA2247] and bkdA2 [PA2248] and bkdB [PA2249] and PA3415) or (bkdA1 [PA2247] and bkdA2 [PA2248] and bkdB [PA2249] and PA4152) or (bkdA1 [PA2247] and bkdA2 [PA2248] and bkdB [PA2249] and lpd3 [PA4829])
   Note: PROTEIN_ASSOCIATION: BkdA1 and BkdA2 and BkdB and (LpdG or LpdV or Lpd3 or PA3415 or PA4152)
PROTEIN_CLASS: 2.3.1.168
SOURCE: iMO1056
DGR: 0
DGR_ERROR: 2
KEGG: R03174
METACYC: MBCOA-DHLIPOAMIDE-RXN
BIGG: null
IMO1056: 2MBDT
KEGG_PATHWAY: 2-oxoisovalerate decarboxylation to isobutanoyl-CoA
METACYC_PATHWAY: null
MODELSEED_PATHWAY: null
REFERENCES: null